The Consensus Genome-Scale Metabolic Model of Yeast (hongzhonglu/digital_cell_course): Pyrimidine metabolism
Organism: Saccharomyces cerevisiae S288C
41 reactions and 26 genes.

- 2 ATP + bicarbonate + H2O + L-glutamine -> 2 ADP + carbamoyl phosphate + 2 H+ + L-glutamate + phosphate in the cytoplasm. carbamoyl-phosphate synthase (glutamine-hydrolysing) (EC 2.1.3.2, 6.3.5.5), encoded by URA2 and CPA2 and CPA1. KEGG R00575; MetaNetX MNXR96485.
- carbamoyl phosphate + L-aspartate -> H+ + N-carbamoyl-L-aspartate + phosphate in the cytoplasm. aspartate carbamoyltransferase (EC 2.1.3.2, 6.3.5.5), encoded by URA2. KEGG R01397; MetaNetX MNXR96080.
- (S)-dihydroorotate + H2O <-> H+ + N-carbamoyl-L-aspartate in the cytoplasm. dihydroorotase (EC 3.5.2.3), encoded by URA4. PMID 2897615. KEGG R01993; MetaNetX MNXR97428.
- dCMP + H+ + H2O <-> ammonium + dUMP in the cytoplasm. dCMP deaminase (EC 3.5.4.12), encoded by DCD1. KEGG R01663; MetaNetX MNXR97185.
- 5,10-methylenetetrahydrofolate + dUMP -> dihydrofolic acid + dTMP in the cytoplasm. thymidylate synthase (EC 2.1.1.45), encoded by CDC21. KEGG R02101; MetaNetX MNXR104889.
- ATP + dUMP -> ADP + dUDP in the cytoplasm. uridylate kinase (dUMP) (EC 2.7.4.14), encoded by URA6. KEGG R02098; MetaNetX MNXR105160.
- dUMP + H2O -> 2'-deoxyuridine + phosphate in the cytoplasm. 5'-nucleotidase (dUMP), no gene assigned. KEGG R02102; MetaNetX MNXR102028.
- 2'-deoxyuridine + ATP -> ADP + dUMP + H+ in the cytoplasm. deoxyuridine kinase (ATP:deoxyuridine), no gene assigned. KEGG R02099; MetaNetX MNXR97817.
- (S)-dihydroorotate + fumarate -> orotate + succinate in the cytoplasm. dihydoorotic acid dehydrogenase (EC 1.3.98.1), encoded by URA1. PMID 1409592. KEGG R01867; MetaNetX MNXR97425.
- diphosphate + orotidine 5'-(dihydrogen phosphate) <-> orotate + PRPP in the cytoplasm. orotate phosphoribosyltransferase (EC 2.4.2.10), encoded by URA5 or URA10. KEGG R01870; MetaNetX MNXR102231.
- PRPP + uracil -> diphosphate + UMP in the cytoplasm. uracil phosphoribosyltransferase (EC 2.4.2.9), encoded by FUR1. KEGG R00966; MetaNetX MNXR105142.
- ATP + UMP -> ADP + UDP in the cytoplasm. UMP kinase (EC 2.7.4.14), encoded by URA6. KEGG R00158; MetaNetX MNXR105118.
- H2O + UDP -> H+ + phosphate + UMP in the Golgi. nucleoside diphosphatase (EC 3.6.1.42), encoded by GDA1. KEGG R00155; MetaNetX MNXR101931.
- ATP + UDP -> ADP + UTP in the cytoplasm. nucleoside-diphosphate kinase (ATP:UDP) (EC 2.7.4.6), encoded by YNK1. KEGG R00156; MetaNetX MNXR101935.
- ATP + H2O + L-glutamine + UTP -> ADP + CTP + 2 H+ + L-glutamate + phosphate in the cytoplasm. CTP synthase (glutamine) (EC 6.3.4.2), encoded by URA7 or URA8. KEGG R00573; MetaNetX MNXR96945.
- CTP + H+ + TRX1 -> dCTP + H2O + TRX1 disulphide in the cytoplasm. ribonucleoside-triphosphate reductase (CTP), encoded by TRX2. KEGG R02022; MetaNetX MNXR104076. alternative MetaNetX ID MNXR137378 (PR #220) | model.S(601,742) curated (PR #222)
- ammonium + ATP + UTP -> ADP + CTP + 2 H+ + phosphate in the cytoplasm. CTP synthase (NH3) (EC 6.3.4.2), encoded by URA7 or URA8. KEGG R00571; MetaNetX MNXR96944.
- H+ + UTP + TRX1 -> dUTP + H2O + TRX1 disulphide in the cytoplasm. ribonucleoside-triphosphate reductase (UTP), encoded by TRX2. KEGG R02023; MetaNetX MNXR104079. alternative MetaNetX ID MNXR137379 (PR #220) | model.S(601,744) curated (PR #222)
- dUTP + H2O -> diphosphate + dUMP + H+ in the cytoplasm. dUTP diphosphatase (EC 3.6.1.23), encoded by HAM1 or DUT1. KEGG R02100; MetaNetX MNXR97822.
- H+ + orotidine 5'-(dihydrogen phosphate) -> CO2 + UMP in the cytoplasm. orotidine-5'-phosphate decarboxylase (EC 4.1.1.23), encoded by URA3. KEGG R00965; MetaNetX MNXR102190.
- CDP + H+ + TRX1 -> dCDP + H2O + TRX1 disulphide in the nucleus. ribonucleotide reductase (EC 1.17.4.1), encoded by RNR1 or RNR4 or RNR3 or RNR2. KEGG R02024; MetaNetX MNXR104064. alternative MetaNetX ID MNXR137339 (PR #220) | model.S(607,748) curated (PR #222)
- ATP + UMP -> ADP + UDP in the nucleus. UMP kinase (EC 2.7.4.14), encoded by URA6. KEGG R00158; MetaNetX MNXR105118.
- ATP + dUMP -> ADP + dUDP in the nucleus. uridylate kinase (dUMP) (EC 2.7.4.14), encoded by URA6. KEGG R02098; MetaNetX MNXR105160.
- CMP + H2O -> cytosine + ribose-5-phosphate in the cytoplasm. CMP nucleosidase, no gene assigned. MetaNetX MNXR96804.
- cytosine + H+ + H2O -> ammonium + uracil in the cytoplasm. cytosine deaminase (EC 3.5.4.1), encoded by FCY1. KEGG R00974; MetaNetX MNXR96927.
- phosphate + uridine <-> alpha-D-ribose 1-phosphate(2-) + uracil in the cytoplasm. pyrimidine-nucleoside phosphorylase (uracil), no gene assigned. KEGG R01876; MetaNetX MNXR103377.
- ATP + CMP -> ADP + CDP in the cytoplasm. cytidylate kinase (CMP), encoded by URA6. KEGG R00512; MetaNetX MNXR97047.
- ATP + CDP -> ADP + CTP in the cytoplasm. nucleoside diphosphate kinase (EC 2.7.4.6), encoded by YNK1. KEGG R00570; MetaNetX MNXR101936.
- CDP + H+ + TRX1 -> dCDP + H2O + TRX1 disulphide in the cytoplasm. ribonucleotide reductase (EC 1.17.4.1), encoded by RNR1 or RNR4 or RNR3 or RNR2. KEGG R02024; MetaNetX MNXR104064. alternative MetaNetX ID MNXR137339 (PR #220) | model.S(601,747) curated (PR #222)
- ATP + dCMP <-> ADP + dCDP in the cytoplasm. cytidylate kinase (dCMP), encoded by URA6. KEGG R01665; MetaNetX MNXR97053.
- H2O + uridine 2'-phosphate -> phosphate + uridine in the cytoplasm. alkaline phosphatase (EC 3.1.3.-), no gene assigned. MetaNetX MNXR118730. added after the Biolog update (PR #149); rhea:37355;uridine 2'-phosphate_P Source
- ATP + uridine -> ADP + H+ + UMP in the cytoplasm. uridine kinase (ATP:uridine) (EC 2.7.1.48), encoded by DAS2 or URK1. KEGG R00964; MetaNetX MNXR105162.
- GTP + uridine -> GDP + H+ + UMP in the cytoplasm. uridine kinase (GTP:uridine) (EC 2.7.1.48), encoded by DAS2 or URK1. KEGG R00968; MetaNetX MNXR105163.
- H2O + 3'-UMP -> phosphate + uridine in the cytoplasm. Uridine 3'-monophosphate phosphohydrolase (EC 3.1.3.6), no gene assigned. KEGG R01877; MetaNetX MNXR94932. added after the Biolog update (PR #149); rhea:27890;3'-UMP_P Source
- H2O + cytidine 2'-phosphate -> cytidine + phosphate in the cytoplasm. alkaline phosphatase (EC 3.1.3.-), no gene assigned. MetaNetX MNXR118731. added after the Biolog update (PR #149); rhea:37351;cytidine 2'-phosphate_P Source
- cytidine + GTP -> CMP + GDP + H+ in the cytoplasm. cytidine kinase (GTP) (EC 2.7.1.48), encoded by URK1. KEGG R00517; MetaNetX MNXR97042.
- ATP + cytidine -> ADP + CMP + H+ in the cytoplasm. cytidine kinase (ATP) (EC 2.7.1.48), encoded by URK1 or DAS2. Rhea 24674; KEGG R00513; MetaNetX MNXR190860. New rxns from databases curation (PR #304)
- H2O + thymidine 3'-monophosphate -> phosphate + thymidine in the cytoplasm. deoxynucleotide 3'-phosphatase (EC 3.1.3.34), no gene assigned. MetaNetX MNXR118741. added after the Biolog update (PR #149); rhea:37247;thymidine 3'-monophosphate_P Source
- ATP + thymidine -> ADP + dTMP + H+ in the cytoplasm. thymidine kinase (ATP:thymidine), no gene assigned. KEGG R01567; MetaNetX MNXR104885.
- H2O + thymidine 5'-monophosphate -> phosphate + thymidine in the cytoplasm. nucleotide-specific phosphatase (thymidine 5'-monophosphate), no gene assigned. added after the Biolog update (PR #149); thymidine 5'-monophosphate_P Source
- H+ + H2O + 5-methylcytosine -> ammonium + thymine in the cytoplasm. 5-methylcytosine deaminase (EC 3.5.4.1), encoded by FCY1. Rhea 30759; KEGG R01411; MetaNetX MNXR101425. New rxns from databases curation (PR #304)

Genes: URA2, CPA2, CPA1, URA7, URA8, URK1, FCY1, DCD1, URA4, HAM1, DUT1, URA1, GDA1, YNK1, URA5, URA10, URA3, TRX2, RNR1, RNR4, RNR3, RNR2, CDC21, URA6, FUR1, DAS2